P3_C2 (Mvgnu/glyclact): Tryptophan metabolism
Organism: an organism or community that the file does not name
5 reactions and 6 genes.
The model file names no subsystems; reactions are grouped by the subsystem or pathway that their identifiers have in BiGG, VMH, KEGG or MetaCyc, so a group may be only a fragment of its pathway.

1. L-Tryptophan decarboxy-lyase, EC 4.1.1.28
   H+ + L-Tryptophan → CO2 + Tryptamine cytosol  (cytosol)
   Genes: JDLLKACB_01451

2. Tryptamine:oxygen oxidoreductase(deaminating)(flavin-containing), EC 1.4.3.21, 1.4.3.22, 1.4.3.4, 1.4.3.5, 1.4.3.6, 1.5.3.17
   H2O + O2 + Tryptamine cytosol → Hydrogen peroxide + Indole 3 acetaldehyde + Ammonium  (cytosol)
   Genes: JDLLKACB_00471

3. Aldehyde dehydrogenase (indole-3-acetaldehyde, NAD), EC 1.2.1.3
   H2O + Indole 3 acetaldehyde + NAD+ → 2 H+ + Indole 3 acetate + NADH  (cytosol)
   Genes: JDLLKACB_02733 or JDLLKACB_02791

4. ODH2E
   2 Oxoadipate + CoA + NAD+ → CO2 + Glutaryl-CoA mitochondria + NADH  (cytosol)

5. Tryptophan transaminase, EC 2.6.1.27
   2-Oxoglutarate + L-Tryptophan ⇌ L-Glutamate + Indolepyruvate  (cytosol)
   Genes: JDLLKACB_00720 or JDLLKACB_00966

Genes: JDLLKACB_02733, JDLLKACB_02791, JDLLKACB_01451, JDLLKACB_00720, JDLLKACB_00966, JDLLKACB_00471